A KEGG organism pathway
Organism: Gluconobacter oxydans DSM 3504 (Prokaryotes > Bacteria > Alphaproteobacteria > Gluconobacter)
The steps and any description are KEGG's general ones. This genome's genes are matched to them by orthology.

[Reaction sequence 1]
(1) Oxaloacetate + Acetyl-CoA <=> Citrate. Citrate + CoA <=> Acetyl-CoA + H2O + Oxaloacetate (R00351, EC 2.3.3.1). Catalysed by citrate synthase: aarA (GLS_c21120).
(2) Citrate <=> Isocitrate. Citrate <=> cis-Aconitate + H2O (R01325, EC 4.2.1.3). Catalysed by aconitate hydratase: acn (GLS_c14690). Then: Isocitrate <=> cis-Aconitate + H2O (R01900, EC 4.2.1.3). Catalysed by aconitate hydratase: acn. Alternatively: Citrate <=> Isocitrate (R01324, EC 4.2.1.3). Catalysed by aconitate hydratase: acn.
(3) Isocitrate <=> 2-Oxoglutarate. Isocitrate + NAD+ <=> 2-Oxoglutarate + CO2 + NADH + H+ (R00709, EC 1.1.1.41). Catalysed by isocitrate dehydrogenase (NAD+): GLS_c14700.

[Reaction sequence 2]
(1) Pyruvate + Thiamin diphosphate => 2-(alpha-Hydroxyethyl)thiamine diphosphate. Pyruvate + Thiamin diphosphate <=> 2-(alpha-Hydroxyethyl)thiamine diphosphate + CO2 (R00014, EC 1.2.4.1). Catalysed by pyruvate dehydrogenase E1 component subunit alpha: pdhA (GLS_c24330); pyruvate dehydrogenase E1 component subunit beta: pdhB (GLS_c24340).
(2) 2-(alpha-Hydroxyethyl)thiamine diphosphate + Enzyme N6-(lipoyl)lysine <=> [Dihydrolipoyllysine-residue acetyltransferase] S-acetyldihydrolipoyllysine + Thiamin diphosphate (R03270, EC 1.2.4.1). Catalysed by pyruvate dehydrogenase E1 component subunit alpha: pdhA; pyruvate dehydrogenase E1 component subunit beta: pdhB.
(3) [Dihydrolipoyllysine-residue acetyltransferase] S-acetyldihydrolipoyllysine <=> Acetyl-CoA + Enzyme N6-(dihydrolipoyl)lysine. Acetyl-CoA + Enzyme N6-(dihydrolipoyl)lysine <=> CoA + [Dihydrolipoyllysine-residue acetyltransferase] S-acetyldihydrolipoyllysine (R02569, EC 2.3.1.12). Catalysed by pyruvate dehydrogenase E2 component (dihydrolipoyllysine-residue acetyltransferase): pdhC (GLS_c24350).
* Alternative to steps 1-3: Pyruvate => Acetyl-CoA. Pyruvate + CoA + NAD+ <=> Acetyl-CoA + CO2 + NADH + H+ (R00209, EC 1.2.1.104). Catalysed by pyruvate dehydrogenase E1 component subunit alpha: pdhA; pyruvate dehydrogenase E1 component subunit beta: pdhB; dihydrolipoyl dehydrogenase: lpd (GLS_c24360); pyruvate dehydrogenase E2 component (dihydrolipoyllysine-residue acetyltransferase): pdhC.
(4) Enzyme N6-(dihydrolipoyl)lysine <=> Enzyme N6-(lipoyl)lysine. Enzyme N6-(dihydrolipoyl)lysine + NAD+ <=> Enzyme N6-(lipoyl)lysine + NADH + H+ (R07618, EC 1.8.1.4). Catalysed by dihydrolipoyl dehydrogenase: lpd.

[Reaction sequence 3 (genes listed for only part of it)]
(1) Acetyl-CoA + Oxaloacetate <=> Citrate. Reaction R00351 (aarA), as in step 1 of reaction sequence 1.
(2) Citrate <=> Isocitrate. Reaction R01325 (acn), as in step 2 of reaction sequence 1. Then: Reaction R01900 (acn), as in step 2 of reaction sequence 1. Alternatively: Reaction R01324 (acn), as in step 2 of reaction sequence 1.
(3) Isocitrate <=> 2-Oxoglutarate. Reaction R00709 (GLS_c14700), as in step 3 of reaction sequence 1.
(4) 2-Oxoglutarate + Enzyme N6-(lipoyl)lysine => [Dihydrolipoyllysine-residue succinyltransferase] S-succinyldihydrolipoyllysine. 2-Oxoglutarate + Thiamin diphosphate <=> 3-Carboxy-1-hydroxypropyl-ThPP + CO2 (R00621, EC 1.2.4.2). Catalysed by 2-oxoglutarate dehydrogenase E1 component: sucA (GLS_c09660). Then: 3-Carboxy-1-hydroxypropyl-ThPP + Enzyme N6-(lipoyl)lysine <=> [Dihydrolipoyllysine-residue succinyltransferase] S-succinyldihydrolipoyllysine + Thiamin diphosphate (R03316, EC 1.2.4.2). Catalysed by 2-oxoglutarate dehydrogenase E1 component: sucA. Alternatively: 2-Oxoglutarate + Enzyme N6-(lipoyl)lysine <=> [Dihydrolipoyllysine-residue succinyltransferase] S-succinyldihydrolipoyllysine + CO2 (R01700, EC 1.2.4.2). Catalysed by 2-oxoglutarate dehydrogenase E1 component: sucA.
(5) [Dihydrolipoyllysine-residue succinyltransferase] S-succinyldihydrolipoyllysine <=> Succinyl-CoA + Enzyme N6-(dihydrolipoyl)lysine. Succinyl-CoA + Enzyme N6-(dihydrolipoyl)lysine <=> CoA + [Dihydrolipoyllysine-residue succinyltransferase] S-succinyldihydrolipoyllysine (R02570, EC 2.3.1.61). Catalysed by 2-oxoglutarate dehydrogenase E2 component (dihydrolipoamide succinyltransferase): sucB (GLS_c11420).
(6) Enzyme N6-(dihydrolipoyl)lysine <=> Enzyme N6-(lipoyl)lysine. Reaction R07618 (lpd), as in step 4 of reaction sequence 2.
(7) Succinyl-CoA <=> Succinate. Reaction R00405 or R00432 or R00727 or R10343. No gene is listed for this step.
(8) Succinate <=> Fumarate. Reaction R02164. No gene is listed for this step.
(9) Fumarate <=> (S)-Malate. (S)-Malate <=> Fumarate + H2O (R01082, EC 4.2.1.2). Catalysed by fumarate hydratase, class II: fumC (GLS_c17610).
(10) (S)-Malate => Oxaloacetate. (S)-Malate + Quinone <=> Oxaloacetate + Hydroquinone (R00361, EC 1.1.5.4). Catalysed by malate dehydrogenase (quinone): mqo (GLS_c21810).

The pathway described above: Citrate cycle (TCA cycle) - Gluconobacter oxydans DSM 3504
KEGG pathway goy00020
Class: Metabolism > Carbohydrate metabolism

[Modules complete in this genome]
* Citrate cycle, first carbon oxidation, oxaloacetate => 2-oxoglutarate (M00010)
* Pyruvate oxidation, pyruvate => acetyl-CoA (M00307)
